KBase model GCF_000215975.1: Transport
Organism: Thermodesulfobacterium geofontis OPF15
35 reactions and 7 genes.
The model file names no subsystems; reactions are grouped by the subsystem or pathway that their identifiers have in BiGG, VMH, KEGG or MetaCyc, so a group may be only a fragment of its pathway.

1. Lead (Pb+2) ABC transporter (rxn10344_c0)
   H2O [cytosol] + ATP [cytosol] + Pb [cytosol] => ADP [cytosol] + Phosphate [cytosol] + H+ [cytosol] + Pb [extracellular space]
   Genes: TOPB45_RS07630

2. oligopeptide-transporting ATPase (rxn05542_c0), EC 3.6.3.23, 3.A.1.5.-
   H2O [cytosol] + ATP [cytosol] + L-alanylglycine [extracellular space] => ADP [cytosol] + Phosphate [cytosol] + H+ [cytosol] + L-alanylglycine [cytosol]
   Genes: TOPB45_RS03150

3. Dipeptide transport via ABC system (ala-thr) (rxn05545_c0), EC 3.A.1.5.-
   H2O [cytosol] + ATP [cytosol] + ala-L-Thr-L [extracellular space] => ADP [cytosol] + Phosphate [cytosol] + H+ [cytosol] + ala-L-Thr-L [cytosol]
   Genes: TOPB45_RS03150

4. phosphate ABC transporter permease protein (rxn11268_c0)
   PPi [cytosol] + H+ [cytosol] => PPi [extracellular space] + H+ [extracellular space]
   Genes: TOPB45_RS03260

5. Dipeptide transport via ABC system (ala-glu) (rxn05541_c0), EC 3.A.1.5.-
   H2O [cytosol] + ATP [cytosol] + ala-L-glu-L [extracellular space] => ADP [cytosol] + Phosphate [cytosol] + H+ [cytosol] + ala-L-glu-L [cytosol]
   Genes: TOPB45_RS03150

6. oligopeptide-transporting ATPase (rxn05539_c0), EC 3.6.3.23, 3.A.1.5.-
   H2O [cytosol] + ATP [cytosol] + Cys-Gly [extracellular space] => ADP [cytosol] + Phosphate [cytosol] + H+ [cytosol] + Cys-Gly [cytosol]
   Genes: TOPB45_RS03150

7. oligopeptide-transporting ATPase (rxn05535_c0), EC 3.6.3.23, 3.A.1.5.-
   H2O [cytosol] + ATP [cytosol] + Gly-Met [extracellular space] => ADP [cytosol] + Phosphate [cytosol] + H+ [cytosol] + Gly-Met [cytosol]
   Genes: TOPB45_RS03150

8. cytochrome oxidase bo3 (ubiquinol-8: 2.5 protons) (rxn10113_c0)
   0.5 O2 [cytosol] + 2.5 H+ [cytosol] + Ubiquinol-8 [cytosol] => H2O [cytosol] + 2.5 H+ [extracellular space] + Ubiquinone-8 [cytosol]
   Genes: TOPB45_RS07350 and TOPB45_RS07355

9. oligopeptide-transporting ATPase (rxn05533_c0), EC 3.6.3.23, 3.A.1.5.-
   H2O [cytosol] + ATP [cytosol] + ala-L-asp-L [extracellular space] => ADP [cytosol] + Phosphate [cytosol] + H+ [cytosol] + ala-L-asp-L [cytosol]
   Genes: TOPB45_RS03150

10. Gly-Phe ABC transporters (rxn12850_c0), EC 3.A.1.5.-
   H2O [cytosol] + ATP [cytosol] + Gly-Phe [extracellular space] => ADP [cytosol] + Phosphate [cytosol] + H+ [cytosol] + Gly-Phe [cytosol]
   Genes: TOPB45_RS03150

11. Gly-Cys ABC transporters (rxn12848_c0), EC 3.A.1.5.-
   H2O [cytosol] + ATP [cytosol] + Gly-Cys [extracellular space] => ADP [cytosol] + Phosphate [cytosol] + H+ [cytosol] + Gly-Cys [cytosol]
   Genes: TOPB45_RS03150

12. oligopeptide-transporting ATPase (rxn05547_c0), EC 3.6.3.23, 3.A.1.5.-
   H2O [cytosol] + ATP [cytosol] + Gly-Gln [extracellular space] => ADP [cytosol] + Phosphate [cytosol] + H+ [cytosol] + Gly-Gln [cytosol]
   Genes: TOPB45_RS03150

13. Mg2+-importing ATPase (rxn10571_c0), EC 3.6.3.2, 7.2.2.m
   H2O [cytosol] + ATP [cytosol] + Mg [extracellular space] => ADP [cytosol] + Phosphate [cytosol] + H+ [cytosol] + Mg [cytosol]

14. Inorganic phosphate transporter (rxn05312_c0), EC 2.A.20.-.-
   Phosphate [cytosol] + H+ [cytosol] => Phosphate [extracellular space] + H+ [extracellular space]
   Genes: TOPB45_RS03260

15. Gly-Try ABC transporters (rxn12851_c0), EC 3.A.1.5.-
   H2O [cytosol] + ATP [cytosol] + Gly-Tyr [extracellular space] => ADP [cytosol] + Phosphate [cytosol] + H+ [cytosol] + Gly-Tyr [cytosol]
   Genes: TOPB45_RS03150

16. oligopeptide-transporting ATPase (rxn05544_c0), EC 3.6.3.23, 3.A.1.5.-
   H2O [cytosol] + ATP [cytosol] + Ala-Leu [extracellular space] => ADP [cytosol] + Phosphate [cytosol] + H+ [cytosol] + Ala-Leu [cytosol]
   Genes: TOPB45_RS03150

17. oligopeptide-transporting ATPase (rxn05537_c0), EC 3.6.3.23
   H2O [cytosol] + ATP [cytosol] + gly-asp-L [extracellular space] => ADP [cytosol] + Phosphate [cytosol] + H+ [cytosol] + gly-asp-L [cytosol]
   Genes: TOPB45_RS03150

18. Dipeptide transport via ABC system (gly-pro-L) (rxn05538_c0), EC 3.A.1.5.-
   H2O [cytosol] + ATP [cytosol] + gly-pro-L [extracellular space] => ADP [cytosol] + Phosphate [cytosol] + H+ [cytosol] + gly-pro-L [cytosol]
   Genes: TOPB45_RS03150

19. Gly-Leu ABC transporters (rxn12849_c0), EC 3.A.1.5.-
   H2O [cytosol] + ATP [cytosol] + Gly-Leu [extracellular space] => ADP [cytosol] + Phosphate [cytosol] + H+ [cytosol] + Gly-Leu [cytosol]
   Genes: TOPB45_RS03150

20. Biotin ABC transporter (rxn05223_c0)
   H2O [cytosol] + ATP [cytosol] + BIOT [extracellular space] => ADP [cytosol] + Phosphate [cytosol] + H+ [cytosol] + BIOT [cytosol]
   Genes: TOPB45_RS04265

21. O2 transport via diffusion (rxn05468_c0)
   O2 [extracellular space] <=> O2 [cytosol]

22. Dipeptide transport via ABC system (gly-glu) (rxn05534_c0)
   H2O [cytosol] + ATP [cytosol] + gly-glu-L [extracellular space] => ADP [cytosol] + Phosphate [cytosol] + H+ [cytosol] + gly-glu-L [cytosol]
   Genes: TOPB45_RS03150

23. oligopeptide-transporting ATPase (rxn05540_c0), EC 3.6.3.23, 3.A.1.5.-
   H2O [cytosol] + ATP [cytosol] + Ala-Gln [extracellular space] => ADP [cytosol] + Phosphate [cytosol] + H+ [cytosol] + Ala-Gln [cytosol]
   Genes: TOPB45_RS03150

24. Dipeptide transport via ABC system (met-ala) (rxn05536_c0), EC 3.A.1.5.-
   H2O [cytosol] + ATP [cytosol] + met-L-ala-L [extracellular space] => ADP [cytosol] + Phosphate [cytosol] + H+ [cytosol] + met-L-ala-L [cytosol]
   Genes: TOPB45_RS03150

25. Dipeptide transport via ABC system (gly-asn) (rxn05546_c0), EC 3.A.1.5.-
   H2O [cytosol] + ATP [cytosol] + gly-asn-L [extracellular space] => ADP [cytosol] + Phosphate [cytosol] + H+ [cytosol] + gly-asn-L [cytosol]
   Genes: TOPB45_RS03150

26. oligopeptide-transporting ATPase (rxn05543_c0), EC 3.6.3.23, 3.A.1.5.-
   H2O [cytosol] + ATP [cytosol] + Ala-His [extracellular space] => ADP [cytosol] + Phosphate [cytosol] + H+ [cytosol] + Ala-His [cytosol]
   Genes: TOPB45_RS03150

27. CO2 transporter via diffusion (rxn05467_c0)
   CO2 [extracellular space] <=> CO2 [cytosol]

28. cobalt transport in/out via permease (no H+) (rxn10474_c0)
   Co2+ [extracellular space] => Co2+ [cytosol]

29. sulfate transport in via proton symport (rxn05651_c0), EC 2.A.53.-.-
   Sulfate [extracellular space] + H+ [extracellular space] => Sulfate [cytosol] + H+ [cytosol]

30. chlorideion transport out via diffusion (rxn10473_c0)
   Cl- [extracellular space] => Cl- [cytosol]

31. Ammonia transport via diffusion (rxn05466_c0)
   NH3 [extracellular space] => NH3 [cytosol]

32. Copper transport via ABC system (rxn10481_c0)
   H2O [cytosol] + ATP [cytosol] + Cu2+ [extracellular space] => ADP [cytosol] + Phosphate [cytosol] + Cu2+ [cytosol] + H+ [cytosol]
   Genes: TOPB45_RS07630

33. Copper-transporting ATPase (rxn05528_c0), EC 3.6.3.-, 3.6.3.4, 3.A.3.-.-
   H2O [cytosol] + ATP [cytosol] + Cu2+ [cytosol] => ADP [cytosol] + Phosphate [cytosol] + Cu2+ [extracellular space] + H+ [cytosol]
   Genes: TOPB45_RS07630

34. EX_pro_L_e (rxn10945_c0)
   L-Proline [cytosol] <=> L-Proline [extracellular space]
   Genes: TOPB45_RS07625

35. L-proline transport in via proton symport (rxn05638_c0)
   H+ [extracellular space] + L-Proline [extracellular space] <=> H+ [cytosol] + L-Proline [cytosol]
   Genes: TOPB45_RS07625

Genes: TOPB45_RS07630, TOPB45_RS03150, TOPB45_RS03260, TOPB45_RS07350, TOPB45_RS07355, TOPB45_RS07625, TOPB45_RS04265